R_torques (behzadk/ParaGEM): Histidine metabolism
Organism: an organism or community that the file does not name
9 reactions and 11 genes.
The model file names no subsystems; reactions are grouped by the subsystem or pathway that their identifiers have in BiGG, VMH, KEGG or MetaCyc, so a group may be only a fragment of its pathway.

1. 1-(5-phosphoribosyl)-5-[(5-phosphoribosylamino)methylideneamino)imidazole-4-carboxamide isomerase (PRMICI), EC 5.3.1.16
   1-(5-Phosphoribosyl)-5-[(5-phosphoribosylamino)methylideneamino]imidazole-4-carboxamide ⇌ 5-[(5-phospho-1-deoxyribulos-1-ylamino)methylideneamino]-1-(5-phosphoribosyl)imidazole-4-carboxamide  (cytosol)
   Genes: EDK24987_1

2. Imidazole-glycerol-3-phosphate synthase (IG3PS), EC 4.1.3.-
   L-Glutamine + 5-[(5-phospho-1-deoxyribulos-1-ylamino)methylideneamino]-1-(5-phosphoribosyl)imidazole-4-carboxamide → 5-Amino-1-(5-Phospho-D-ribosyl)imidazole-4-carboxamide + D-erythro-1-(Imidazol-4-yl)glycerol 3-phosphate + L-Glutamate + H+  (cytosol)
   Genes: EDK24554_1 or EDK24555_1 or (EDK24554_1 and EDK24555_1)

3. Imidazoleglycerol-phosphate dehydratase (IGPDH), EC 4.2.1.19
   D-erythro-1-(Imidazol-4-yl)glycerol 3-phosphate → H2O + 3-(Imidazol-4-yl)-2-oxopropyl phosphate  (cytosol)
   Genes: EDK24808_1

4. Histidinol-phosphate transaminase (HSTPT), EC 2.6.1.9
   L-Glutamate + 3-(Imidazol-4-yl)-2-oxopropyl phosphate → 2-Oxoglutarate + L-Histidinol phosphate  (cytosol)
   Genes: EDK25694_1

5. Histidinol-phosphatase (HISTP), EC 3.1.3.15
   H2O + L-Histidinol phosphate → L-Histidinol + Phosphate  (cytosol)
   Genes: EDK24916_1

6. Histidinol dehydrogenase (HISTD), EC 1.1.1.23
   H2O + L-Histidinol + 2 NAD+ → 3 H+ + L-Histidine + 2 NADH  (cytosol)
   Genes: EDK24807_1

7. Phosphoribosylpyrophosphate synthetase (PRPPS), EC 2.7.6.1
   ATP + Alpha-D-Ribose 5-phosphate ⇌ AMP + H+ + 5-Phospho-alpha-D-ribose 1-diphosphate  (cytosol)
   Genes: EDK23412_1 or EDK24524_1

8. ATP phosphoribosyltransferase (ATPPRT), EC 2.4.2.17
   ATP + 5-Phospho-alpha-D-ribose 1-diphosphate → Diphosphate + 1-(5-Phosphoribosyl)-ATP  (cytosol)
   Genes: EDK24806_1

9. Phosphoribosyl-ATP pyrophosphatase (PRATPP), EC 3.6.1.31
   H2O + 1-(5-Phosphoribosyl)-ATP → H+ + Diphosphate + 1-(5-Phosphoribosyl)-AMP  (cytosol)
   Genes: EDK24809_1